Path2Models BMID000000141025: Biotin metabolism
Organism: Buchnera aphidicola subsp. Cinara cedri (strain Cc)
11 reactions and 7 genes.
The model assigns no subsystems; reactions are grouped by the KEGG pathway of their KEGG reaction, so a group may be only a fragment of its pathway. Arrows are two-way because the pipeline did not curate directions.

reaction | equation | compartment | EC | gene rule | PMID
pimelyl-[acyl-carrier protein] methyl ester hydrolase | Pimelyl-[acyl-carrier protein] + methanol <=> Pimelyl-[acyl-carrier protein] methyl ester + H2O | intracellular | 3.1.1.85 | BCc_356 | -
pimelyl-[acyl-carrier protein]-methyl-ester:NADP+ oxidoreductase | H(+) + NADPH + Enoylpimeloyl-[acp] methyl ester <=> Pimelyl-[acyl-carrier protein] methyl ester + NADP(+) | intracellular | 1.3.1.10 | BCc_167 | -
3-hydroxyglutaryl-[acp]-methyl-ester:NADP+ oxidoreductase | H(+) + NADPH + 3-Ketoglutaryl-[acp] methyl ester <=> NADP(+) + 3-Hydroxyglutaryl-[acp] methyl ester | intracellular | 1.1.1.100 | BCc_217 | -
3-hydroxyglutaryl-[acp]-methyl-ester hydro-lyase | H2O + Enoylglutaryl-[acp] methyl ester <=> 3-Hydroxyglutaryl-[acp] methyl ester | intracellular | 4.2.1.59 | BCc_147 | -
glutaryl-[acp]-methyl-ester:NADP+ oxidoreductase | H(+) + NADPH + Enoylglutaryl-[acp] methyl ester <=> NADP(+) + Glutaryl-[acp] methyl ester | intracellular | 1.3.1.10 | BCc_167 | -
glutaryl-[acp]-methyl-ester:malonyl-[acyl-carrier protein] C-acyltransferase (decarboxylating) | CO(2) + holo-[acyl-carrier protein] + 3-Ketopimeloyl-[acp] methyl ester <=> carboxyacetyl-[acyl-carrier protein] + Glutaryl-[acp] methyl ester | intracellular | 2.3.1.179, 2.3.1.41 | BCc_056 | -
malonyl-[acyl-carrier protein]-methyl-ester:malonyl-[acyl-carrier protein] C-acyltransferase | CO(2) + holo-[acyl-carrier protein] + 3-Ketoglutaryl-[acp] methyl ester <=> carboxyacetyl-[acyl-carrier protein] + Malonyl-[acp] methyl ester | intracellular | 2.3.1.179, 2.3.1.41 | BCc_056 | -
3-hydroxypimeloyl-[acp]-methyl-ester:NADP+ oxidoreductase | H(+) + NADPH + 3-Ketopimeloyl-[acp] methyl ester <=> NADP(+) + 3-Hydroxypimeloyl-[acp] methyl ester | intracellular | 1.1.1.100 | BCc_217 | -
3-hydroxypimeloyl-[acp]-methyl-ester hydro-lyase | H2O + Enoylpimeloyl-[acp] methyl ester <=> 3-Hydroxypimeloyl-[acp] methyl ester | intracellular | 4.2.1.59 | BCc_147 | -
S-Adenosyl-L-methionine:8-amino-7-oxononanoate aminotransferase | 8-amino-7-oxononanoic acid zwitterion + S-adenosyl-L-methionine <=> 7,8-diaminononanoate cation + S-adenosyl-4-methylthio-2-oxobutanoate | intracellular | 2.6.1.62 | MetaCyc_BU292_MONOMER | -
7,8-Diaminononanoate:carbon-dioxide cyclo-ligase | 3 H(+) + dethiobiotin(1-) + ADP + phosphate <=> 7,8-diaminononanoate cation + CO(2) + ATP | intracellular | 6.3.3.3 | MetaCyc_BU290_MONOMER | -